AGORA2 Lactobacillus ruminis ATCC 27782: Citric acid cycle
Organism: Lactobacillus ruminis ATCC 27782
11 reactions and 7 genes.
Reactions are grouped by the subsystem they have in other AGORA2 strains.

1. aconitase (half-reaction A, Citrate hydro-lyase), EC 4.2.1.3
   Citrate <=> cis-Aconitate + Water  (cytoplasm)
   Genes: (acnA or acnA) and unknown gene
   MetaNetX MNXR443

2. aconitase (half-reaction B, Isocitrate hydro-lyase), EC 4.2.1.3
   cis-Aconitate + Water <=> Isocitrate  (cytoplasm)
   Genes: (acnA or acnA) and unknown gene
   MetaNetX MNXR30609

3. Isocitrate Dehydrogenase (NADP), EC 1.1.1.42
   Isocitrate + Nicotinamide adenine dinucleotide phosphate => 2-Oxoglutarate + Carbon dioxide + Nicotinamide adenine dinucleotide phosphate - reduced  (cytoplasm)
   Genes: 1069534.5.664_7.peg

4. Oxaloacetate synthase, reversible, EC 2.3.3.1, 2.3.3.3, 4.1.3.7
   Citrate + Coenzyme A + proton <=> Acetyl-CoA + Water + Oxaloacetate  (cytoplasm)
   Genes: 1069534.5.663.peg
   MetaNetX MNXR1298

5. ITP oxaloacetate carboxy lyase adding ITP phosphoenolpyruvate forming, irreversible
   ITP(3-) + Oxaloacetate => Carbon dioxide + IDP(3-) + Phosphoenolpyruvate  (cytoplasm)
   Genes: coaBC

6. phosphoenolpyruvate carboxykinase, EC 4.1.1.49
   ATP + Oxaloacetate => ADP + Carbon dioxide + Phosphoenolpyruvate  (cytoplasm)
   Genes: 1069534.5.836_20.peg

7. fumarate reductase, EC 1.3.99.1
   Fumarate + Menaquinol 8 => Menaquinone 8 + Succinate  (cytoplasm)
   Genes: unknown genes and LRC_RS01705
   MetaNetX MNXR26704

8. succinate dehydrogenase, EC 1.3.5.2
   Flavin adenine dinucleotide oxidized + Succinate <=> Flavin adenine dinucleotide reduced + Fumarate  (cytoplasm)
   Genes: LRC_RS01705
   MetaNetX MNXR82874

9. fumarate reductase, EC 1.3.99.1
   2-Demethylmenaquinol 8 + Fumarate => 2-Demethylmenaquinone 8 + Succinate  (cytoplasm)
   Genes: unknown genes and LRC_RS01705
   MetaNetX MNXR69006

10. fumarate reductase, EC 1.3.99.1
   Fumarate + Ubiquinol-8 => Ubiquinone-8 + Succinate  (cytoplasm)

11. Fumarase, EC 4.2.1.2
   Fumarate + Water <=> L-malate  (cytoplasm)
   Genes: 1069534.5.88_36.peg
   Rhea 12463; KEGG R01082; MetaNetX MNXR99705

Genes: acnA, LRC_RS01705, 1069534.5.88_36.peg, 1069534.5.664_7.peg, coaBC, 1069534.5.663.peg, 1069534.5.836_20.peg